Pathway: Other glycan degradation - Vibrio cholerae O1 MJ-1236
KEGG pathway vcj00511
Organism: Vibrio cholerae O1 MJ-1236 (Prokaryotes > Bacteria > other Gammaproteobacteria > Vibrio)
Genes are placed on KEGG's reference pathway by orthology. The organism may not use every step.
Class: Metabolism > Glycan biosynthesis and metabolism

## Genes
- VCD_002587: sialidase [K23550; EC 3.2.1.18]
- VCD_002010: beta-galactosidase [K01190; EC 3.2.1.23]
- VCD_002121: beta-hexosaminidase [K12373; EC 3.2.1.52]
- VCD_003796: beta-hexosaminidase [K12373; EC 3.2.1.52]
